One subsystem of Path2Models BMID000000142396, a genome-scale metabolic model of Mycobacterium tuberculosis UT205: 1 reaction and 1 gene.
The model assigns no subsystems; reactions are grouped by the KEGG pathway of their KEGG reaction, so a group may be only a fragment of its pathway. Arrows are two-way because the pipeline did not curate directions.

reaction | equation | compartment | EC | gene rule | PMID
sedoheptulose-7-phosphate:D-glyceraldehyde-3-phosphate glycolaldehydetransferase | sedoheptulose 7-phosphate(2-) + 1-deoxy-1-imino-D-erythrose 4-phosphate ⇌ 3-amino-3-deoxy-D-fructose 6-phosphate + D-ribose 5-phosphate | intracellular | 2.2.1.-, 2.2.1.1 | UDA_1449c | -

Subsystem: Biosynthesis of ansamycins